One subsystem of Path2Models BMID000000142751, a genome-scale metabolic model of Bacillus subtilis subsp. subtilis str. BSP1: 1 reaction and 1 gene.
The model assigns no subsystems; reactions are grouped by the KEGG pathway of their KEGG reaction, so a group may be only a fragment of its pathway. Arrows are two-way because the pipeline did not curate directions.

1. R03966, EC 5.3.2.-, 5.3.2.6
   (3E)-2-oxohex-3-enedioate <=> (3E)-2-oxohex-3-enedioate  (intracellular)
   Genes: A7A1_0173
   KEGG R03966

Subsystem: Dioxin degradation